Glutamate metabolism in Klebsiella pneumoniae subsp pneumoniae DSM 30104
Subsystem of AGORA2 Klebsiella pneumoniae subsp pneumoniae DSM 30104, a genome-scale metabolic model of Klebsiella pneumoniae subsp pneumoniae DSM 30104, version 2.01. It holds 12 reactions and 20 genes.
Reactions are grouped by the subsystem they have in other AGORA2 strains.

1. D-Glutamate hydro-lyase (cyclizing)
   D-Glutamate <=> 5-Oxo-D-proline + H2O  (cytoplasm)
   Genes: UUU_RS04470

2. glutamate racemase, EC 5.1.1.3
   D-Glutamate <=> L-glutamate  (cytoplasm)
   Genes: UUU_RS0126060 or WP_032437468.1 or UUU_RS0126140 or WP_002883394.1

3. ATP:L-glutamate 1-phosphotransferase
   ATP + L-glutamate + H+ <=> ADP + L-Glutamyl 1-phosphate  (cytoplasm)
   Genes: WP_002916508.1 or UUU_RS0123640

4. Glutamine Synthetase, EC 6.3.1.2
   ATP + L-glutamate + Ammonium => ADP + L-glutamine + H+ + phosphate  (cytoplasm)
   Genes: WP_002882753.1 or UUU_RS0125860

5. glutaminase, EC 1.4.1.13, 1.4.7.1, 3.5.1.2, 3.5.1.38, 4.3.3.6, 6.3.4.2, 6.3.5.2, 6.3.5.4, 6.3.5.5
   L-glutamine + H2O => L-glutamate + Ammonium  (cytoplasm)
   Genes: WP_004179782.1 or UUU_RS07765

6. Glutamate Decarboxylase, EC 4.1.1.15
   L-glutamate + H+ => 4-Aminobutanoate + CO2  (cytoplasm)
   Genes: WP_004149805.1

7. 4-aminobutyrate transaminase, EC 2.6.1.19
   4-Aminobutanoate + 2-Oxoglutarate => L-glutamate + Succinic semialdehyde  (cytoplasm)
   Genes: UUU_RS11400 or UUU_RS02280

8. glutamate dehydrogenase (NAD), EC 1.4.1.4
   L-glutamate + H2O + NAD+ => 2-Oxoglutarate + H+ + NADH + Ammonium  (cytoplasm)
   Genes: UUU_RS08160

9. glutamate dehydrogenase (NADP), EC 1.4.1.4
   L-glutamate + H2O + NADP+ <=> 2-Oxoglutarate + H+ + NADPH + Ammonium  (cytoplasm)
   Genes: UUU_RS0117915 or UUU_RS08160

10. L-Glutamate:NADP+ oxidoreductase (transaminating), EC 1.4.1.13
   2 L-glutamate + NADP+ <=> 2-Oxoglutarate + L-glutamine + H+ + NADPH  (cytoplasm)
   Genes: UUU_RS02750 and (UUU_RS04850 or UUU_RS02745)

11. 1-pyrroline-5-carboxylate dehydrogenase, EC 1.5.1.12
   1-Pyrroline-5-carboxylate + 2 H2O + NAD+ => L-glutamate + H+ + NADH  (cytoplasm)
   Genes: UUU_RS09210

12. 1-pyrroline-5-carboxylate dehydrogenase, EC 1.5.1.12
   L-Glutamate 5-semialdehyde + H2O + NAD+ => L-glutamate + 2 H+ + NADH  (cytoplasm)
   Genes: UUU_RS09210